AGORA2 Streptococcus agalactiae GB00548: Exchange/demand reaction
Organism: Streptococcus agalactiae GB00548
475 reactions and 123 genes.

- ATP + H2O => ADP + H+ + phosphate in the cytosol. Demand for ATP, Cytosolic, no gene assigned.
- => DNA replication in the cytosol. DNA replication, encoded by SAG0327_RS112480 and (dnaA or SAG0327_RS117125) and (QOR44_RS03030 or gyrB or SAG0327_RS118930) and (SAG0327_RS115455 or WP_000196860.1 or WP_000734875.1) and (SAG0327_RS111585 or WP_000246600.1) and SAG0327_RS110695 and SAG0327_RS118680 and (WP_001152978.1 or SAG0327_RS111790) and SAG0327_RS112785 and unknown gene and SAG0327_RS112285 and SAG0327_RS114615 and (WP_000221690.1 or SAG0327_RS114740) and SAG0327_RS117120 and SAG0327_RS114170 and (WP_000351874.1 or SAG0327_RS114735) and SAG0327_RS110700 and SAG0327_RS110790 and (SAG0327_RS111885 or SAG0327_RS119480) and SAG0327_RS116835 and SAG0327_RS114830 and unknown gene and SAG0327_RS112185.
- => Protein biosynthesis in the cytosol. Protein biosynthesis, encoded by SAG0327_RS116130 and SAG0327_RS112090 and SAG0327_RS116695 and SAG0327_RS116670 and SAG0327_RS116580 and SAG0327_RS116655 and SAG0327_RS117180 and SAG0327_RS117470 and SAG0327_RS112850 and SAG0327_RS114900 and unknown gene and SAG0327_RS117725 and (SAG0327_RS116830 or fmt) and SAG0327_RS118785 and SAG0327_RS116055 and SAG0327_RS116575 and SAG0327_RS120015 and SAG0327_RS119990 and SAG0327_RS116615 and SAG0327_RS113590 and SAG0327_RS117335 and SAG0327_RS113775 and SAG0327_RS115750 and SAG0327_RS116605 and SAG0327_RS116660 and SAG0327_RS116650 and SAG0327_RS114390 and SAG0327_RS116585 and SAG0327_RS119545 and SAG0327_RS118860 and SAG0327_RS115680 and SAG0327_RS114400 and SAG0327_RS118830 and unknown gene and SAG0327_RS117065 and SAG0327_RS115675 and SAG0327_RS119425 and SAG0327_RS116625 and SAG0327_RS115740 and SAG0327_RS112660 and (SAG0327_RS117465 or SAG0327_RS119505) and SAG0327_RS114165 and SAG0327_RS117735 and SAG0327_RS112370 and SAG0327_RS118390 and SAG0327_RS116710 and SAG0327_RS112080 and SAG0327_RS116630 and SAG0327_RS120055 and SAG0327_RS117480 and SAG0327_RS115445 and SAG0327_RS116665 and SAG0327_RS117475 and SAG0327_RS116610 and SAG0327_RS113890 and SAG0327_RS117500 and SAG0327_RS116590 and SAG0327_RS119795 and SAG0327_RS113895 and SAG0327_RS115800 and (SAG0327_RS113970 or SAG0327_RS116645) and SAG0327_RS116595 and SAG0327_RS114395 and SAG0327_RS116700 and SAG0327_RS116600 and SAG0327_RS118185 and SAG0327_RS120050 and SAG0327_RS115055 and SAG0327_RS116675 and SAG0327_RS114175 and SAG0327_RS116635 and SAG0327_RS111840 and SAG0327_RS119420 and SAG0327_RS118585 and SAG0327_RS116620 and SAG0327_RS117320 and SAG0327_RS116640.
- => RNA transcription in the cytosol. RNA transcription, encoded by SAG0327_RS112810 and SAG0327_RS115890 and SAG0327_RS112805 and SAG0327_RS115825 and (WP_000661525.1 or SAG0327_RS112790) and unknown genes and SAG0327_RS118070 and (rpoD or SAG0327_RS115460) and SAG0327_RS116705 and (SAG0327_RS117925 or WP_000754612.1) and SAG0327_RS119810 and SAG0327_RS119805.
Boundary reactions, cytosol, leaves the system: 5-deoxyribose; 5-Methylthio-D-ribose; Hydroquinone; Sodium; Biotin; 5-Deoxyadenosine; teichuronic acid (GlcA + GalNac, 45 repeating unit).
Boundary reactions, cytosol, both ways: 4,5-dihydroxy-2,3-pentanedione; Produced biomass; Peptidoglycan polymer (n-1 subunits); Sulfur.
Boundary reactions, extracellular space, both ways: 1-hydroxy S-ibuprofen; 1-hydroxy S-ibuprofen-glucuronide; 1-OH-midazolam-glucuronide; 1-OH-midazolam; meso-2,6-Diaminoheptanedioate; 2-hydroxy-atorvastatin-acid / ortho-hydroxy-atorvastatin acid; 2-hydroxy-atorvastatin-acyl-glucuronide; 2-hydroxy-atorvastatin-lactone / ortho-hydroxy-atorvastatin lactone; 2-hydroxy-atorvastatin-lactone-glucuronide; 2-hydroxy-S-ibuprofen; 2-hydroxy S-ibuprofen-glucuronide; 2-Hydroxycarbamazepine; 2-Hydroxy Carbamazepine Glucuronide; 2-Hydroxymetronidazole; 2-Hydroxymetronidazole Glucuronide; 3-hydroxy S-ibuprofen; 3-hydroxy S-ibuprofen-glucuronide; 3-methoxy-acetaminophen; 3-Hydroxycarbamazepine; 3-Hydroxy Carbamazepine Glucuronide; 3-Hydroxydesloratadine; 3-Hydroxydesloratadine Glucuronide; 3-Hydroxy N-Desethylamiodarone (3-Hydroxy_MDEA) (M8); 3-Hydroxy N-Desethylamiodarone Glucuronide (3-Hydroxy_MDEA_Glc) (M15); 3-Hydroxymorphinan; 3-Hydroxymorphinan O-Glucuronide; 4-Amino-5-hydroxymethyl-2-methylpyrimidine; 4-Dehydroxytempol; 4-Dehydroxytempol 1-O-Glucuronide; 4-OH-midazolam-glucuronide; 4-Hydroxydiclofenac; 4-Hydroxydiclofenac Glucuronide; 4-Hydroxybenzyl Ketoprofen; 4-Hydroxybenzyl Ketoprofen Glucuronide; 4-Hydroxy Levamisole (M1); 4-Hydroxy Levamisole Glucuronide; 4-Hydroxymethamphetamine; 4-Hydroxymethamphetamine Glucuronide; 4-Hydroxypropanolol; 4-Hydroxypropranolol Glucuronide; 4-Hydroxytriazolam; 4-Hydroxy Triazolam Glucuronide; 4-Hydroxyvoriconazole; 4-Hydroxyvoriconazole Glucuronide; 4-OH-midazolam; 5-Hydroxy-Sulfapyridine; 5-Hydroxy-Sulfapyridine-O-Glucuronide; 5-hydroxy-fluvastatin; 5-hydroxy-fluvastatin-glucuronide; 6-beta-OH-gliclazide; 6-beta-OH-gliclazide-glucuronide; 6-hydroxy-fluvastatin; 6-hydroxy-fluvastatin-glucuronide; 7-Aminoclonazepam; 7-beta-OH-gliclazide; 7-beta-OH-gliclazide-glucuronide; 7-hydroxy-Efavirenz; 7-hydroxy-Efavirenz Glucuronide; 8,14-Dihydroxyefavirenz; 8,14-Dihydroxyefavirenz Glucuronide; 8-hydroxy-Efavirenz; 8-hydroxy-Efavirenz Glucuronide; chenodeoxycholate; N-Hydroxylated Phenacetin; N-Hydroxylated Phenacetin Glucuronide; R-6-Hydroxywarfarin; R-6-Hydroxywarfarin Glucuronate; R-7-Hydroxywarfarin; R-7-Hydroxy Warfarin Glucuronate; R-8-Hydroxywarfarin; R-8-Hydroxywarfarin Glucuronate; S-4-Hydroxywarfarin; S-4-Hydroxywarfarin Glucuronate; S-6-Hydroxywarfarin; S-6-Hydroxywarfarin Glucuronate; Acetate; Acetyl 4-Aminobenzoylglycine; Acetyl 4-Aminobenzoylglycine Glucuronide; Acetaldehyde; N-acetyl-D-glucosamine; acetaminophen/ paracetamol; Acetaminophen Glucuronide; Acetaminophen glucuronide; N-acetylneuraminate; (R)-Acetoin; Adenine; Adenosylcobalamin; L-alanine; L-alanyl-L-aspartate; L-alanyl-L-glutamine; L-alanyl-L-glutamate; L-alanylglycine; L-alanyl-L-histidine; L-alanyl-L-leucine; L-alanyl-L-threonine; 4-Hydroxyalprazolam; 4-Hydroxyalprazolam Glucuronide; Alpha-Hydroxyalprazolam; Alpha-Hydroxyalprazolam Glucuronide; Desmethylalfentanil (AM14); Desmethylalfentanil Glucuronide (AM14 Glucuronide); AM1c (cyclosporine); AM1c-glucuronide (cyclosporine); N-(4-Hydroxyphenyl)Propanamide (AM5); N-(4-Hydroxyphenyl)Propanamide Glucuronide (AM5 Glucuronide); Desmethylnoralfentanil (AM6); Desmethylnoralfentanil Glucuronide (AM6 Glucuronide); Amiodarone; Carboxylamiodarone (M12); Carboxylamiodarone Glucuronide (M19); Amiodarone Glucuronide (M16); 4-Aminobenzoylglycine; 4-Aminobenzoylglycine Glucuronide; Oxidation Product Of M3 M6; Amantadine M6 Glucuronide; 7-Amino Nitrozepam; L-arabinose; Arbutin; L-arginine; Arsenobetaine; L-asparagine; L-aspartate; atorvastatin-acid; atorvastatin-acyl-glucuronide / G2; atorvastatin-ether-glucuronide -G1; atorvastatin-lactone; atorvastatin-lactone-ether-glucuronide / G3; (Bis-(P-Hydroxyphenyl)-Pyridyl-2-Methane; Bis-(P-Hydroxy-Phenyl)-Pyridyl-2-Methane Glucuronide; BILR 355; BILR M10; BILR M12; BILR M14; BILR M15; BILR M16; BILR M7; Bosentan; Bosentan Glucuronide; Biotin; benzoate; Benzoic Acid Glucuronide; calcium(2+); S-carboxy ibuprofen; S-carboxy ibuprofen glucuronide; Carbamazepine; Carbamazepine Glucuronide; Cadmium; CD6168; CD6168 Glucuronide; cellobiose.
Boundary reactions, extracellular space, both ways: L-cysteinylglycine; Chloramphenicol; Chloramphenicol 3-Glucuronide; Choline; Cholate; Choline sulfate; Citrate; Chloride; Celecoxib; Carboxycelecoxib; Carboxycelecoxib Glucuronide; Celecoxib Glucuronide; Clopidogrel Carboxylic Acid; Clopidogrel Acyl-Beta-D-Glucuronide; Carbon dioxide; Co2+; L-Carnitine; cerivastatin-M1; cerivastatin-M23; crotonobetaine; Cu2+; cerivastatin-M1-glucuronide; cerivastatin-M23-glucuronide; L-cysteine; Clonazepam; Deaminated Amiodarone (M5); Deaminated Amiodarone Glucuronide (M14); Diclofenac; Diclofenac Acyl Glucuronide; deoxycholic acid; Di-N-Desethylamiodarone (DDEA); Di-N-Desethylamiodarone Glucuronide Conjugate (DDEA_Glc); Desmethylastemizole; Desmethylastemozole Glucuronide; Gemcitabine; 2,2-Difluorodeoxyuridine; glycochenodeoxycholate; 1,4-Dihydroxy-2-naphthoate; Diacetyl; Digoxin; Digoxin 16-Glucuronide; Deleobuvir; Deleobuvir Glucuronide; 5-O-Desmethyl Donepezil; 6-O-Desmethyldonepezil; Donepezil Metabolite M11; Donepezil Metabolite M12; Donepezil Metabolite M13; Donepezil Metabolite M14; Donepezil Metabolite M9; Etravarine Dihydroxylated (M4, M5, M6); Etravarine Dihydroxylated Glucuronide; Dihydroxyvoriconazole; Dihydroxyvoriconazole Glucuronide; 2-deoxy-D-ribose; Dextrorphan; Dextrorphan O-Glucuronide; Efavirenz; Efavirenz Glucuronide; Eltrombopag; Eltrombopag Glucuronide (M2); Eltrombopag M3 (Glucuronide Conjugate); Eltrombopag M4 (Glucuronide Conjugate); Estradiol c; Estriol c; Estrone cytosol; Ethanol; Ezetimibe; Ezetimibe Glucuronide; Fe2+; Fe3+; Ferrichrome; Formate; D-Fructose; fluvastatin; fluvstatin-glucuronide; des-isopropyl-dihydro-fluvastatin-tetranor; des-isopropyl-dihydro-fluvastatin-tetranor-glucuronide; D-Galactose; galactitol; D-Glucosamine; gamma-butyrobetaine; glycocholate; glucuronide-conjugate of 3-methoxy-acetaminophen; D-glucose; D-glucuronate; L-glutamine; Galantamine; Galantamine Glucuronide; L-glutamate; Glycine; Glycyl-L-asparagine; Glycyl-L-aspartate; glycine betaine; Glycerol; Glycerol 3-phosphate; Gly-Cys; Glycyl-L-glutamine; Glycyl-L-glutamate; Glycylleucine; Glycyl-L-methionine; Glycylphenylalanine; Glycylproline; Glycyl-L-tyrosine; Gemfibrozil; Gemfibrozil 1-O-Beta-Glucuronide; Gemfibrozil M1 (4-Ring Hydroxylated Metabolite); Gemfibrozil M2 (Benzyl Alcohol Metabolite); Gemfibrozil M3 (Benzoic Acid Metabolite); M3 Glucuronide; M2 Glucuronide; M1 Glucuronide; glucuronide-thiomethyl-acetaminophen conjugate; proton; Water; Hydrogen sulfide; L-histidine; Hesperetin; Hesperetin 3,7-Diglucuronide; Hesperetin 3-O-Glucuronide (Aglycone Of Hesperidin); Hesperetin 3-O-Sulfate; Hesperetin 3-O-Glucuronide 7-Sulfate; Hesperetin 7-O-Glucuronide (Aglycone Of Hesperidin); Hesperetin 7-O-Sulfate; Hesperetin 7-O-Glucuronide 3-Sulfate; ibuprofen-S; ibuprofen acyl glucuronide; L-isoleucine; Indomethacin; Indomethacin Glucuronide; Indinavir; Indanyl Glucuronide M1; Isosorbide 5-Mononitrate; Isosorbide 5-Mononitrate 2-Beta-D-Glucuronide; potassium; Ketoprofen (2-(3-Benzoylphenyl)Propionic Acid); Ketoprofen Glucuronide; D-lactate; L-lactate; L-leucine; Losartan-E3174/ losartan-M6; Losartan; Losartan-N1-glucuronide; Losartan-M4 (glucuronide derivative); Losartan-N2-glucuronide / Losartan-M7; L-lysine; Maltose; Maltohexaose; maltotriose; D-Mannose.
Boundary reactions, extracellular space, both ways: Midazolam; Midazolam Glucuronide; Midazolam-Glucuronide; D-Methionine; L-methionine; L-methionyl-L-alanine; L-methionine-R-sulfoxide; L-Methionine Sulfoxide; magnesium; Misonidazole; Misonidazole Glucuronide; Mn2+; D-Mannitol; Menaquinone 7; Menaquinone 8; Morphine; Morphine 3-Glucuronide; Morphine 6-Glucuronide; Metronidazole; Metronidazole Beta-D-Glucuronide; Sodium; Nicotinate; Nitrosochloramphenicol; Ammonium; Nisoldipine (M5); Nisoldipine (M5) Glucuronide; Norverapamil; Norverapamil Glucuronide; Nitrazepam, Benzalin, Neozepam; O2; O-Desmethylepigalantamine; O-Desmethylepigalantamine Glucuronide; O-Desmethylgalantamine; O-Desmethylgalantamine Glucuronide; Etravarine Monohydroxylated (M1, M2, M3); Etravarine Monohydroxylated Glucuronide (M7); P-Hydroxyphenobarbital; Phenobarbital O-Glucuronide; Ornithine; L-phenylalanine; Protoheme; p-hydroxyphenylpropionic acid; 3-(3-Hydroxyphenyl)Propionate Glucuronide; Phenacetin Glucuronide; hydrogenphosphate; (R)-Pantothenate; L-proline; Probenecid; Probenecid Acyl Beta-D-Glucuronide; Prontosil; Prontosil Glucuronide; Propranolol; Propranolol Glucuronide; Paroxetine Mi; Paroxetine Mii; Paroxetine Mii Glucuronide; Paroxetine Mi Glucuronide; Putrescine; pitavastatin; pitavastatin-glucuronide; pullulan (n=1200 repeat units, alpha-1,4 and alph-1,6 bounds); pravastatin; pravastatin glucuronide; Ubiquinone-8; R406; Lactam N-Glucuronide Of R406; R529; Glucuronide R529; Regorafenib; Repaglinide; Repaglinide Acyl-Beta-D-Glucuronide; D-ribose; Riboflavin; SKF 104557 (N-Despropyl Ropinirole); SKF 104557 Carbamyl Glucuronide; SKF 96990; SKF 96990 Glucuronide; Hydroxy Ropinirole; SKF 89124 Glucuronide; rosuvastatin; rosuvastatin-glucuronide; Salicin; Sb-611855 (Intermediate Of M3); Sb_Y (Intermediate Of M4); D-glucitol; SCH 488128; SCH 57871; SCH 57871 Glucuronide; L-serine; Nw 1689 (N-Dealkylated Safinamide); Nw 1689 Acyl Glucuronide; Sulfathiazole; Sulfathiazole Glucuronide; simvastatin-acyl-glucuronide; 2-Sulfamoylacetylphenol; 2-Sulfamoylacetylphenol Glucuronide; simvastatin dihydroxy acid form; SN-38; SN38 glucuronide; sulfate; Spermidine; Sulfinpyrazone; Sulfinpyrazone Glucuronide; Sulfinpyrazone Sulfone; Sulfinpyrazone Sulfone Glucuronide; Sitagliptin; Sitagliptin M3 (Ether Glucuronide Conjugate Of A Hydroxylated Derivative); Sitagliptin M4 (N-Carbomyl Glucuronide Conjugate); Succinate; Sucrose; N-(2-Methyl-3-Chlorophenyl)-Anthranilic Acid; Taurine; taurocholate; taurochenodeoxycholate; Taurodeoxycholic acid; Troglitazone; Troglitazone Glucuronide; Thiamin; L-threonine; thiomethyl-sulphoxide-conjugate-acetaminophen; Tolfenamic Acid; Tolfenamic Acid 1A; Tolfenamic Acid 1B; Tolfenamic Acid 1X; Tolfenamic Acid 2; Tolfenamic Acid 2A; Tolfenamic Acid 3; Tolfenamic Acid 4; N-(2-Hydroxymethyl-3-Chlorophenyl)-Anthranilic Acid; N-(2-Hydroxymethyl-3-Chloro-4-Hydroxyphenyl)-Anthranilic Acid; N-(2-Formyl-3-Chlorophenyl) Anthranilic Acid; N-(2-Methyl-3- Chloro-4-Hydroxyphenyl)-Anthranilic Acid; Tolfenamic Acid M4A; N-(2-Methyl-3-Chloro-5-Hydroxyphenyl)-Anthranilic Acid; Tolfenamic Acid M5A; Tolfenamic Acid M5B; N-(2-Carboxy-3-Chlorophenyl)-Anthranilic Acid; N-(2-Methyl-3-Chloro-4-Metoxyphenyl)-Anthranilic Acid; Telmisartan; Telmisartan Glucuronide; thiomethyl-conjugate-acetaminophen; Tolcapone; Tolcapone N-Acetyl Amino Metabolite; Tolcapone N-Acetyl Amino Glucuronide; Tolcapone Amine Derivative; Tolcapone Amine Glucuronide; Tolcapone 3-Beta-D-Glucuronide; Tempol 1-O-Glucuronide And 4-O-Glucoside; Tempol 4-O-Glucoside; Tempol 4-O-Glucuronide.
Boundary reactions, extracellular space, both ways: Tempol Hydroxylamine; Trehalose; L-tryptophan; thiomethyl-sulphoxide-acetaminophen-glucuronide; L-tyrosine; uracil; Urea; L-valine; Xanthine; Zinc.

Genes: SAG0327_RS112480, dnaA, SAG0327_RS117125, QOR44_RS03030, gyrB, SAG0327_RS118930, SAG0327_RS115455, WP_000196860.1, WP_000734875.1, SAG0327_RS111585, WP_000246600.1, SAG0327_RS110695, SAG0327_RS118680, WP_001152978.1, SAG0327_RS111790, SAG0327_RS112785, SAG0327_RS112285, SAG0327_RS114615, WP_000221690.1, SAG0327_RS114740, SAG0327_RS117120, SAG0327_RS114170, WP_000351874.1, SAG0327_RS114735, SAG0327_RS110700, SAG0327_RS110790, SAG0327_RS111885, SAG0327_RS119480, SAG0327_RS116835, SAG0327_RS114830, SAG0327_RS112185, SAG0327_RS116130, SAG0327_RS112090, SAG0327_RS116695, SAG0327_RS116670, SAG0327_RS116580, SAG0327_RS116655, SAG0327_RS117180, SAG0327_RS117470, SAG0327_RS112850, SAG0327_RS114900, SAG0327_RS117725, SAG0327_RS116830, fmt, SAG0327_RS118785, SAG0327_RS116055, SAG0327_RS116575, SAG0327_RS120015, SAG0327_RS119990, SAG0327_RS116615, SAG0327_RS113590, SAG0327_RS117335, SAG0327_RS113775, SAG0327_RS115750, SAG0327_RS116605, SAG0327_RS116660, SAG0327_RS116650, SAG0327_RS114390, SAG0327_RS116585, SAG0327_RS119545, SAG0327_RS118860, SAG0327_RS115680, SAG0327_RS114400, SAG0327_RS118830, SAG0327_RS117065, SAG0327_RS115675, SAG0327_RS119425, SAG0327_RS116625, SAG0327_RS115740, SAG0327_RS112660, SAG0327_RS117465, SAG0327_RS119505, SAG0327_RS114165, SAG0327_RS117735, SAG0327_RS112370, SAG0327_RS118390, SAG0327_RS116710, SAG0327_RS112080, SAG0327_RS116630, SAG0327_RS120055, SAG0327_RS117480, SAG0327_RS115445, SAG0327_RS116665, SAG0327_RS117475, SAG0327_RS116610, SAG0327_RS113890, SAG0327_RS117500, SAG0327_RS116590, SAG0327_RS119795, SAG0327_RS113895, SAG0327_RS115800, SAG0327_RS113970, SAG0327_RS116645, SAG0327_RS116595, SAG0327_RS114395, SAG0327_RS116700, SAG0327_RS116600, SAG0327_RS118185, SAG0327_RS120050, SAG0327_RS115055, SAG0327_RS116675, SAG0327_RS114175, SAG0327_RS116635, SAG0327_RS111840, SAG0327_RS119420, SAG0327_RS118585, SAG0327_RS116620, SAG0327_RS117320, SAG0327_RS116640, SAG0327_RS112810, SAG0327_RS115890, SAG0327_RS112805, SAG0327_RS115825, WP_000661525.1, SAG0327_RS112790, SAG0327_RS118070, rpoD, SAG0327_RS115460, SAG0327_RS116705, SAG0327_RS117925, WP_000754612.1, SAG0327_RS119810, SAG0327_RS119805